A KEGG organism pathway
Organism: Arthrobacter sulfonylureivorans (Prokaryotes > Bacteria > Actinomycetota > Arthrobacter)
Genes are placed on KEGG's reference pathway by orthology. The organism may not use every step.

Reaction sequence 1
Step 1: Pyruvate => (S)-2-Acetolactate. (S)-2-Acetolactate + CO2 <=> 2 Pyruvate (R00226, EC 2.2.1.6). Catalysed by acetolactate synthase I/II/III large subunit: MNQ99_08145, MNQ99_14590, MNQ99_14785, MNQ99_15515, MNQ99_17360; acetolactate synthase I/III small subunit: ilvN (MNQ99_08150).
Step 2: (S)-2-Acetolactate <=> 3-Hydroxy-3-methyl-2-oxobutanoic acid (R05071, EC 1.1.1.86). Catalysed by ketol-acid reductoisomerase: ilvC (MNQ99_08155).
Step 3: 3-Hydroxy-3-methyl-2-oxobutanoic acid => (R)-2,3-Dihydroxy-3-methylbutanoate. (R)-2,3-Dihydroxy-3-methylbutanoate + NADP+ <=> 3-Hydroxy-3-methyl-2-oxobutanoic acid + NADPH + H+ (R04440, EC 1.1.1.86). Catalysed by ketol-acid reductoisomerase: ilvC.
- Alternative to steps 2-3: (S)-2-Acetolactate => (R)-2,3-Dihydroxy-3-methylbutanoate. (R)-2,3-Dihydroxy-3-methylbutanoate + NADP+ <=> (S)-2-Acetolactate + NADPH + H+ (R04439, EC 1.1.1.86). Catalysed by ketol-acid reductoisomerase: ilvC.
Step 4: (R)-2,3-Dihydroxy-3-methylbutanoate => 3-Methyl-2-oxobutanoic acid. (R)-2,3-Dihydroxy-3-methylbutanoate <=> 3-Methyl-2-oxobutanoic acid + H2O (R04441, EC 4.2.1.9). Catalysed by dihydroxy-acid dehydratase: ilvD (MNQ99_08140).
Step 5: 3-Methyl-2-oxobutanoic acid <=> L-Valine. L-Valine + 2-Oxoglutarate <=> 3-Methyl-2-oxobutanoic acid + L-Glutamate (R01214, EC 2.6.1.42). Catalysed by branched-chain amino acid aminotransferase: MNQ99_08275.
Step 6: New starting compound: 2-Oxobutanoate => (S)-2-Aceto-2-hydroxybutanoate. Pyruvate + 2-Oxobutanoate <=> (S)-2-Aceto-2-hydroxybutanoate + CO2 (R08648, EC 2.2.1.6). Catalysed by acetolactate synthase I/II/III large subunit: MNQ99_08145, MNQ99_14590, MNQ99_14785, MNQ99_15515, MNQ99_17360; acetolactate synthase I/III small subunit: ilvN.
Step 7: (S)-2-Aceto-2-hydroxybutanoate <=> (R)-3-Hydroxy-3-methyl-2-oxopentanoate (R05069, EC 1.1.1.86). Catalysed by ketol-acid reductoisomerase: ilvC.
Step 8: (R)-3-Hydroxy-3-methyl-2-oxopentanoate => (R)-2,3-Dihydroxy-3-methylpentanoate. (R)-2,3-Dihydroxy-3-methylpentanoate + NADP+ <=> (R)-3-Hydroxy-3-methyl-2-oxopentanoate + NADPH + H+ (R05068, EC 1.1.1.86). Catalysed by ketol-acid reductoisomerase: ilvC.
Step 9: (R)-2,3-Dihydroxy-3-methylpentanoate => (S)-3-Methyl-2-oxopentanoic acid. (R)-2,3-Dihydroxy-3-methylpentanoate <=> (S)-3-Methyl-2-oxopentanoic acid + H2O (R05070, EC 4.2.1.9). Catalysed by dihydroxy-acid dehydratase: ilvD.
Step 10: (S)-3-Methyl-2-oxopentanoic acid <=> L-Isoleucine. L-Isoleucine + 2-Oxoglutarate <=> (S)-3-Methyl-2-oxopentanoic acid + L-Glutamate (R02199, EC 2.6.1.42). Catalysed by branched-chain amino acid aminotransferase: MNQ99_08275.

Reaction sequence 2
Step 1: L-Aspartate => 4-Phospho-L-aspartate. ATP + L-Aspartate <=> ADP + 4-Phospho-L-aspartate (R00480, EC 2.7.2.4). Catalysed by aspartate kinase: MNQ99_17915.
Step 2: 4-Phospho-L-aspartate => L-Aspartate 4-semialdehyde. L-Aspartate 4-semialdehyde + Orthophosphate + NADP+ <=> 4-Phospho-L-aspartate + NADPH + H+ (R02291, EC 1.2.1.11). Catalysed by aspartate-semialdehyde dehydrogenase: asd (MNQ99_04940).
Step 3: L-Aspartate 4-semialdehyde => (2S,4S)-4-Hydroxy-2,3,4,5-tetrahydrodipicolinate. L-Aspartate 4-semialdehyde + Pyruvate <=> (2S,4S)-4-Hydroxy-2,3,4,5-tetrahydrodipicolinate + H2O (R10147, EC 4.3.3.7). Catalysed by 4-hydroxy-tetrahydrodipicolinate synthase: MNQ99_10935, dapA (MNQ99_12545), MNQ99_17630.
Step 4: (2S,4S)-4-Hydroxy-2,3,4,5-tetrahydrodipicolinate => 2,3,4,5-Tetrahydrodipicolinate. 2,3,4,5-Tetrahydrodipicolinate + NAD+ + H2O <=> (2S,4S)-4-Hydroxy-2,3,4,5-tetrahydrodipicolinate + NADH + H+ (R04198, EC 1.17.1.8). Catalysed by 4-hydroxy-tetrahydrodipicolinate reductase: dapB (MNQ99_12565). Alternatively: 2,3,4,5-Tetrahydrodipicolinate + NADP+ + H2O <=> (2S,4S)-4-Hydroxy-2,3,4,5-tetrahydrodipicolinate + NADPH + H+ (R04199, EC 1.17.1.8). Catalysed by 4-hydroxy-tetrahydrodipicolinate reductase: dapB.
Step 5: 2,3,4,5-Tetrahydrodipicolinate => N-Succinyl-2-L-amino-6-oxoheptanedioate. Succinyl-CoA + 2,3,4,5-Tetrahydrodipicolinate + H2O <=> CoA + N-Succinyl-2-L-amino-6-oxoheptanedioate (R04365, EC 2.3.1.117). Catalysed by 2,3,4,5-tetrahydropyridine-2,6-dicarboxylate N-succinyltransferase: dapD (MNQ99_06440).
Step 6: N-Succinyl-2-L-amino-6-oxoheptanedioate => N-Succinyl-LL-2,6-diaminoheptanedioate. N-Succinyl-LL-2,6-diaminoheptanedioate + 2-Oxoglutarate <=> N-Succinyl-2-L-amino-6-oxoheptanedioate + L-Glutamate (R04475, EC 2.6.1.17). Catalysed by acetylornithine/N-succinyldiaminopimelate aminotransferase: MNQ99_12320; N-succinyldiaminopimelate aminotransferase: MNQ99_08530.
Step 7: N-Succinyl-LL-2,6-diaminoheptanedioate => LL-2,6-Diaminoheptanedioate. N-Succinyl-LL-2,6-diaminoheptanedioate + H2O <=> Succinate + LL-2,6-Diaminoheptanedioate (R02734, EC 3.5.1.18). Catalysed by succinyl-diaminopimelate desuccinylase: dapE (MNQ99_06445), MNQ99_18855.
Step 8: LL-2,6-Diaminoheptanedioate <=> meso-2,6-Diaminoheptanedioate (R02735, EC 5.1.1.7). Catalysed by diaminopimelate epimerase: dapF (MNQ99_12480).
Step 9: meso-2,6-Diaminoheptanedioate => L-Lysine. meso-2,6-Diaminoheptanedioate <=> L-Lysine + CO2 (R00451, EC 4.1.1.20). Catalysed by diaminopimelate decarboxylase: MNQ99_07585.

Reaction sequence 3
Step 1: 5-Phospho-alpha-D-ribose 1-diphosphate => 1-(5-Phospho-D-ribosyl)-ATP. 1-(5-Phospho-D-ribosyl)-ATP + Diphosphate <=> ATP + 5-Phospho-alpha-D-ribose 1-diphosphate (R01071, EC 2.4.2.17). Catalysed by ATP phosphoribosyltransferase: hisG (MNQ99_11360).
Step 2: 1-(5-Phospho-D-ribosyl)-ATP => Phosphoribosyl-AMP. 1-(5-Phospho-D-ribosyl)-ATP + H2O <=> Phosphoribosyl-AMP + Diphosphate (R04035, EC 3.6.1.31). Catalysed by phosphoribosyl-ATP pyrophosphohydrolase: MNQ99_11365.
Step 3: Phosphoribosyl-AMP => 5-(5-Phospho-D-ribosylaminoformimino)-1-(5-phosphoribosyl)-imidazole-4-carboxamide. Phosphoribosyl-AMP + H2O <=> 5-(5-Phospho-D-ribosylaminoformimino)-1-(5-phosphoribosyl)-imidazole-4-carboxamide (R04037, EC 3.5.4.19). Catalysed by phosphoribosyl-AMP cyclohydrolase: hisI (MNQ99_11345).
Step 4: 5-(5-Phospho-D-ribosylaminoformimino)-1-(5-phosphoribosyl)-imidazole-4-carboxamide <=> N-(5'-Phospho-D-1'-ribulosylformimino)-5-amino-1-(5''-phospho-D-ribosyl)-4-imidazolecarboxamide (R04640, EC 5.3.1.16). Catalysed by phosphoribosyl isomerase A: priA (MNQ99_12430).
Step 5: N-(5'-Phospho-D-1'-ribulosylformimino)-5-amino-1-(5''-phospho-D-ribosyl)-4-imidazolecarboxamide => D-erythro-1-(Imidazol-4-yl)glycerol 3-phosphate. N-(5'-Phospho-D-1'-ribulosylformimino)-5-amino-1-(5''-phospho-D-ribosyl)-4-imidazolecarboxamide + L-Glutamine <=> D-erythro-1-(Imidazol-4-yl)glycerol 3-phosphate + 1-(5'-Phosphoribosyl)-5-amino-4-imidazolecarboxamide + L-Glutamate (R04558, EC 4.3.2.10). Catalysed by imidazole glycerol-phosphate synthase subunit HisF: hisF (MNQ99_11355); imidazole glycerol-phosphate synthase subunit HisH: hisH (MNQ99_12440).
Step 6: D-erythro-1-(Imidazol-4-yl)glycerol 3-phosphate => 3-(Imidazol-4-yl)-2-oxopropyl phosphate. D-erythro-1-(Imidazol-4-yl)glycerol 3-phosphate <=> 3-(Imidazol-4-yl)-2-oxopropyl phosphate + H2O (R03457, EC 4.2.1.19). Catalysed by imidazoleglycerol-phosphate dehydratase: hisB (MNQ99_12445).
Step 7: 3-(Imidazol-4-yl)-2-oxopropyl phosphate => L-Histidinol phosphate. L-Histidinol phosphate + 2-Oxoglutarate <=> 3-(Imidazol-4-yl)-2-oxopropyl phosphate + L-Glutamate (R03243, EC 2.6.1.9). Catalysed by histidinol-phosphate aminotransferase: MNQ99_01905, MNQ99_12450.
Step 8: L-Histidinol phosphate => L-Histidinol. L-Histidinol phosphate + H2O <=> L-Histidinol + Orthophosphate (R03013, EC 3.1.3.15). Catalysed by histidinol-phosphatase: hisN (MNQ99_07435).
Step 9: L-Histidinol => L-Histidinal. L-Histidinol + NAD+ <=> L-Histidinal + NADH + H+ (R03012, EC 1.1.1.23). Catalysed by histidinol dehydrogenase: hisD (MNQ99_11925).
Step 10: L-Histidinal => L-Histidine. L-Histidinal + H2O + NAD+ <=> L-Histidine + NADH + H+ (R01163, EC 1.1.1.23). Catalysed by histidinol dehydrogenase: hisD.

Reaction sequence 4
Step 1: L-Glutamate => N-Acetyl-L-glutamate. Acetyl-CoA + L-Glutamate <=> CoA + N-Acetyl-L-glutamate (R00259, EC 2.3.1.1). Catalysed by amino-acid N-acetyltransferase: MNQ99_00480; glutamate N-acetyltransferase / amino-acid N-acetyltransferase: argJ (MNQ99_12330).
Step 2: N-Acetyl-L-glutamate => N-Acetyl-L-glutamate 5-phosphate. ATP + N-Acetyl-L-glutamate <=> ADP + N-Acetyl-L-glutamate 5-phosphate (R02649, EC 2.7.2.8). Catalysed by acetylglutamate kinase: argB (MNQ99_12325).
Step 3: N-Acetyl-L-glutamate 5-phosphate => N-Acetyl-L-glutamate 5-semialdehyde. N-Acetyl-L-glutamate 5-semialdehyde + Orthophosphate + NADP+ <=> N-Acetyl-L-glutamate 5-phosphate + NADPH + H+ (R03443, EC 1.2.1.38). Catalysed by N-acetyl-gamma-glutamyl-phosphate reductase: argC (MNQ99_12335).
Step 4: N-Acetyl-L-glutamate 5-semialdehyde => N-Acetylornithine. N-Acetylornithine + 2-Oxoglutarate <=> N-Acetyl-L-glutamate 5-semialdehyde + L-Glutamate (R02283, EC 2.6.1.11). Catalysed by acetylornithine/N-succinyldiaminopimelate aminotransferase: MNQ99_12320.
Step 5: N-Acetylornithine => L-Ornithine. N-Acetylornithine + H2O <=> Acetate + L-Ornithine (R00669, EC 3.5.1.16). Catalysed by acetylornithine deacetylase: MNQ99_16800. Alternatively: N-Acetylornithine + L-Glutamate <=> L-Ornithine + N-Acetyl-L-glutamate (R02282, EC 2.3.1.35). Catalysed by glutamate N-acetyltransferase / amino-acid N-acetyltransferase: argJ.

Reaction sequence 5
Step 1: Glycerone phosphate <=> D-Glyceraldehyde 3-phosphate. D-Glyceraldehyde 3-phosphate <=> Glycerone phosphate (R01015, EC 5.3.1.1). Catalysed by triosephosphate isomerase (TIM): tpiA (MNQ99_10985).
Step 2: D-Glyceraldehyde 3-phosphate <=> 3-Phospho-D-glyceroyl phosphate. D-Glyceraldehyde 3-phosphate + Orthophosphate + NAD+ <=> 3-Phospho-D-glyceroyl phosphate + NADH + H+ (R01061, EC 1.2.1.12). Catalysed by glyceraldehyde 3-phosphate dehydrogenase (phosphorylating): gap (MNQ99_02840), MNQ99_08950, gap (MNQ99_10995).
Step 3: 3-Phospho-D-glyceroyl phosphate <=> 3-Phospho-D-glycerate. ATP + 3-Phospho-D-glycerate <=> ADP + 3-Phospho-D-glyceroyl phosphate (R01512, EC 2.7.2.3). Catalysed by phosphoglycerate kinase: MNQ99_10990.
Step 4: 3-Phospho-D-glycerate <=> 2-Phospho-D-glycerate. 2-Phospho-D-glycerate <=> 3-Phospho-D-glycerate (R01518, EC 5.4.2.11). Catalysed by 2,3-bisphosphoglycerate-dependent phosphoglycerate mutase: MNQ99_16095.
Step 5: 2-Phospho-D-glycerate <=> Phosphoenolpyruvate. 2-Phospho-D-glycerate <=> Phosphoenolpyruvate + H2O (R00658, EC 4.2.1.11). Catalysed by enolase 1/2/3: eno (MNQ99_14015).
Step 6: Phosphoenolpyruvate => Pyruvate. ATP + Pyruvate <=> ADP + Phosphoenolpyruvate (R00200, EC 2.7.1.40). Catalysed by pyruvate kinase: pyk (MNQ99_11295).

Reaction sequence 6
Step 1: L-Aspartate => 4-Phospho-L-aspartate. Reaction R00480 (MNQ99_17915), as in step 1 of reaction sequence 2.
Step 2: 4-Phospho-L-aspartate => L-Aspartate 4-semialdehyde. Reaction R02291 (asd), as in step 2 of reaction sequence 2.
Step 3: L-Aspartate 4-semialdehyde => L-Homoserine. L-Homoserine + NAD+ <=> L-Aspartate 4-semialdehyde + NADH + H+ (R01773, EC 1.1.1.3). Catalysed by homoserine dehydrogenase: MNQ99_07590. Alternatively: L-Homoserine + NADP+ <=> L-Aspartate 4-semialdehyde + NADPH + H+ (R01775, EC 1.1.1.3). Catalysed by homoserine dehydrogenase: MNQ99_07590.
Step 4: L-Homoserine => O-Phospho-L-homoserine. ATP + L-Homoserine <=> ADP + O-Phospho-L-homoserine (R01771, EC 2.7.1.39). Catalysed by homoserine kinase: thrB (MNQ99_07600).
Step 5: O-Phospho-L-homoserine => L-Threonine. O-Phospho-L-homoserine + H2O <=> L-Threonine + Orthophosphate (R01466, EC 4.2.3.1). Catalysed by threonine synthase: thrC (MNQ99_07595).

Reaction sequence 7
Step 1: D-Fructose 6-phosphate + D-Glyceraldehyde 3-phosphate <=> D-Erythrose 4-phosphate + D-Xylulose 5-phosphate (R01067, EC 2.2.1.1). Catalysed by transketolase: MNQ99_10835, tkt (MNQ99_10945).
Step 2: D-Erythrose 4-phosphate + D-Fructose 6-phosphate <=> Sedoheptulose 7-phosphate + D-Glyceraldehyde 3-phosphate. Sedoheptulose 7-phosphate + D-Glyceraldehyde 3-phosphate <=> D-Erythrose 4-phosphate + D-Fructose 6-phosphate (R08575, EC 2.2.1.2). Catalysed by transaldolase: tal (MNQ99_10950).
Step 3: Sedoheptulose 7-phosphate + D-Glyceraldehyde 3-phosphate <=> D-Ribose 5-phosphate + D-Xylulose 5-phosphate (R01641, EC 2.2.1.1). Catalysed by transketolase: MNQ99_10835, tkt.
Step 4: D-Xylulose 5-phosphate <=> D-Ribulose 5-phosphate. D-Ribulose 5-phosphate <=> D-Xylulose 5-phosphate (R01529, EC 5.1.3.1). Catalysed by ribulose-phosphate 3-epimerase: rpe (MNQ99_11400).
Step 5: D-Ribulose 5-phosphate <=> D-Ribose 5-phosphate. D-Ribose 5-phosphate <=> D-Ribulose 5-phosphate (R01056, EC 5.3.1.6). Catalysed by ribose 5-phosphate isomerase B: MNQ99_09185.

Reaction sequence 8
Step 1: 3-Phospho-D-glycerate <=> 3-Phosphonooxypyruvate. 3-Phospho-D-glycerate + NAD+ <=> 3-Phosphonooxypyruvate + NADH + H+ (R01513, EC 1.1.1.95). Catalysed by D-3-phosphoglycerate dehydrogenase / 2-oxoglutarate reductase: serA (MNQ99_08160).
Step 2: 3-Phosphonooxypyruvate <=> O-Phospho-L-serine. O-Phospho-L-serine + 2-Oxoglutarate <=> 3-Phosphonooxypyruvate + L-Glutamate (R04173, EC 2.6.1.52). Catalysed by phosphoserine aminotransferase: serC (MNQ99_15745).
Step 3: O-Phospho-L-serine => L-Serine. O-Phospho-L-serine + H2O <=> L-Serine + Orthophosphate (R00582, EC 3.1.3.3). Catalysed by phosphoserine phosphatase: serB (MNQ99_10830).

Reaction sequence 9
Step 1: Oxaloacetate + Acetyl-CoA => Citrate. Citrate + CoA <=> Acetyl-CoA + H2O + Oxaloacetate (R00351, EC 2.3.3.1, 2.3.3.5). Catalysed by citrate synthase: MNQ99_06420, MNQ99_17475, MNQ99_17515; 2-methylcitrate synthase: MNQ99_12200.
Step 2: Citrate => Isocitrate. Citrate <=> cis-Aconitate + H2O (R01325, EC 4.2.1.3). Catalysed by aconitate hydratase A / 2-methylisocitrate dehydratase: MNQ99_11625, acnA (MNQ99_17525). Then: Isocitrate <=> cis-Aconitate + H2O (R01900, EC 4.2.1.3). Catalysed by aconitate hydratase A / 2-methylisocitrate dehydratase: MNQ99_11625, acnA. Alternatively: Citrate <=> Isocitrate (R01324, EC 4.2.1.3). Catalysed by aconitate hydratase A / 2-methylisocitrate dehydratase: MNQ99_11625, acnA.
Step 3: Isocitrate => 2-Oxoglutarate. Isocitrate + NADP+ <=> Oxalosuccinate + NADPH + H+ (R01899, EC 1.1.1.42). Catalysed by isocitrate dehydrogenase: MNQ99_14300. Then: Oxalosuccinate <=> 2-Oxoglutarate + CO2 (R00268, EC 1.1.1.42). Catalysed by isocitrate dehydrogenase: MNQ99_14300. Alternatively: Isocitrate + NADP+ <=> 2-Oxoglutarate + CO2 + NADPH + H+ (R00267, EC 1.1.1.42). Catalysed by isocitrate dehydrogenase: MNQ99_14300.

Reaction sequence 10
Step 1: L-Glutamate => L-Glutamyl 5-phosphate. ATP + L-Glutamate <=> ADP + L-Glutamyl 5-phosphate (R00239, EC 2.7.2.11). Catalysed by glutamate 5-kinase: proB (MNQ99_09310).
Step 2: L-Glutamyl 5-phosphate => L-Glutamate 5-semialdehyde. L-Glutamate 5-semialdehyde + Orthophosphate + NADP+ <=> L-Glutamyl 5-phosphate + NADPH + H+ (R03313, EC 1.2.1.41). Catalysed by glutamate-5-semialdehyde dehydrogenase: MNQ99_09315.
Step 3: L-Glutamate 5-semialdehyde => (S)-1-Pyrroline-5-carboxylate. L-Glutamate 5-semialdehyde <=> (S)-1-Pyrroline-5-carboxylate + H2O (R03314). Non-enzymatic.
Step 4: (S)-1-Pyrroline-5-carboxylate => L-Proline. L-Proline + NADP+ <=> (S)-1-Pyrroline-5-carboxylate + NADPH + H+ (R01251, EC 1.5.1.2). Catalysed by pyrroline-5-carboxylate reductase: proC (MNQ99_04250).

Reaction sequence 11
Step 1: Carbamoyl phosphate + L-Ornithine => L-Citrulline. Carbamoyl phosphate + L-Ornithine <=> Orthophosphate + L-Citrulline (R01398, EC 2.1.3.3). Catalysed by ornithine carbamoyltransferase: argF (MNQ99_12315).
Step 2: L-Citrulline + L-Aspartate => N-(L-Arginino)succinate. ATP + L-Citrulline + L-Aspartate <=> AMP + Diphosphate + N-(L-Arginino)succinate (R01954, EC 6.3.4.5). Catalysed by argininosuccinate synthase: argG (MNQ99_11595).
Step 3: N-(L-Arginino)succinate => L-Arginine + Fumarate. N-(L-Arginino)succinate <=> Fumarate + L-Arginine (R01086, EC 4.3.2.1). Catalysed by argininosuccinate lyase: argH (MNQ99_12305).

Reaction sequence 12
Step 1: L-Serine => O-Acetyl-L-serine. L-Serine + Acetyl-CoA <=> O-Acetyl-L-serine + CoA (R00586, EC 2.3.1.30). Catalysed by serine O-acetyltransferase: cysE (MNQ99_08885).
Step 2: O-Acetyl-L-serine + Hydrogen sulfide => L-Cysteine. O-Acetyl-L-serine + Hydrogen sulfide <=> L-Cysteine + Acetate (R00897, EC 2.5.1.47). Catalysed by cysteine synthase: cysK (MNQ99_08890).

Reaction sequence 13 (genes listed for only part of it)
Step 1: L-Aspartate => 4-Phospho-L-aspartate. Reaction R00480 (MNQ99_17915), as in step 1 of reaction sequence 2.
Step 2: 4-Phospho-L-aspartate => L-Aspartate 4-semialdehyde. Reaction R02291 (asd), as in step 2 of reaction sequence 2.
Step 3: L-Aspartate 4-semialdehyde => L-Homoserine. Reaction R01773 (MNQ99_07590), as in step 3 of reaction sequence 6. Alternatively: Reaction R01775 (MNQ99_07590), as in step 3 of reaction sequence 6.
Step 4: L-Homoserine => O-Succinyl-L-homoserine. Succinyl-CoA + L-Homoserine <=> CoA + O-Succinyl-L-homoserine (R01777, EC 2.3.1.46). Catalysed by homoserine O-acetyltransferase/O-succinyltransferase: MNQ99_13035.
Step 5: O-Succinyl-L-homoserine => L-Cystathionine. O-Succinyl-L-homoserine + L-Cysteine <=> L-Cystathionine + Succinate (R03260, EC 2.5.1.48). Catalysed by cystathionine gamma-synthase: MNQ99_04860, MNQ99_16110.
Step 6: From the product of step 3: L-Homoserine => O-Phospho-L-homoserine. Reaction R01771 (thrB), as in step 4 of reaction sequence 6.
Step 7: O-Phospho-L-homoserine => L-Cystathionine. Reaction R13363. No gene is listed for this step.
Step 8: L-Cystathionine => L-Homocysteine. Reaction R01286. No gene is listed for this step.
Step 9: L-Homocysteine => L-Methionine. Reaction R00946 or R04405. No gene is listed for this step.

Reaction sequence 14 (genes listed for only part of it)
Step 1: Phosphoenolpyruvate + D-Erythrose 4-phosphate => 2-Dehydro-3-deoxy-D-arabino-heptonate 7-phosphate. Phosphoenolpyruvate + D-Erythrose 4-phosphate + H2O <=> 2-Dehydro-3-deoxy-D-arabino-heptonate 7-phosphate + Orthophosphate (R01826, EC 2.5.1.54). Catalysed by 3-deoxy-7-phosphoheptulonate synthase: MNQ99_04285, MNQ99_12065.
Step 2: 2-Dehydro-3-deoxy-D-arabino-heptonate 7-phosphate => 3-Dehydroquinate. 2-Dehydro-3-deoxy-D-arabino-heptonate 7-phosphate <=> 3-Dehydroquinate + Orthophosphate (R03083, EC 4.2.3.4). Catalysed by 3-dehydroquinate synthase: aroB (MNQ99_09985).
Step 3: 3-Dehydroquinate => 3-Dehydroshikimate. 3-Dehydroquinate <=> 3-Dehydroshikimate + H2O (R03084, EC 4.2.1.10). Catalysed by 3-dehydroquinate dehydratase II: aroQ (MNQ99_04135).
Step 4: 3-Dehydroshikimate => Shikimate. Reaction R02413. No gene is listed for this step.
Step 5: Shikimate => Shikimate 3-phosphate. ATP + Shikimate <=> ADP + Shikimate 3-phosphate (R02412, EC 2.7.1.71). Catalysed by shikimate kinase: MNQ99_09980.
Step 6: Shikimate 3-phosphate => 5-O-(1-Carboxyvinyl)-3-phosphoshikimate. Phosphoenolpyruvate + Shikimate 3-phosphate <=> Orthophosphate + 5-O-(1-Carboxyvinyl)-3-phosphoshikimate (R03460, EC 2.5.1.19). Catalysed by 3-phosphoshikimate 1-carboxyvinyltransferase: aroA (MNQ99_07445).
Step 7: 5-O-(1-Carboxyvinyl)-3-phosphoshikimate => Chorismate. 5-O-(1-Carboxyvinyl)-3-phosphoshikimate <=> Chorismate + Orthophosphate (R01714, EC 4.2.3.5). Catalysed by chorismate synthase: aroC (MNQ99_09975).

Reaction sequence 15
Step 1: Chorismate => Anthranilate. Chorismate + Ammonia <=> Anthranilate + Pyruvate + H2O (R00985, EC 4.1.3.27). Catalysed by anthranilate synthase component I: MNQ99_11340. Alternatively: Chorismate + L-Glutamine <=> Anthranilate + Pyruvate + L-Glutamate (R00986, EC 4.1.3.27). Catalysed by anthranilate synthase component I: MNQ99_11340.
Step 2: Anthranilate => N-(5-Phospho-D-ribosyl)anthranilate. N-(5-Phospho-D-ribosyl)anthranilate + Diphosphate <=> Anthranilate + 5-Phospho-alpha-D-ribose 1-diphosphate (R01073, EC 2.4.2.18). Catalysed by anthranilate phosphoribosyltransferase: trpD (MNQ99_10320).
Step 3: N-(5-Phospho-D-ribosyl)anthranilate <=> 1-(2-Carboxyphenylamino)-1-deoxy-D-ribulose 5-phosphate (R03509, EC 5.3.1.24). Catalysed by phosphoribosylanthranilate isomerase: MNQ99_14950; phosphoribosyl isomerase A: priA.
Step 4: 1-(2-Carboxyphenylamino)-1-deoxy-D-ribulose 5-phosphate => Indoleglycerol phosphate. 1-(2-Carboxyphenylamino)-1-deoxy-D-ribulose 5-phosphate <=> Indoleglycerol phosphate + CO2 + H2O (R03508, EC 4.1.1.48). Catalysed by indole-3-glycerol phosphate synthase: trpC (MNQ99_11325).
Step 5: Indoleglycerol phosphate => L-Tryptophan. L-Serine + Indoleglycerol phosphate <=> L-Tryptophan + D-Glyceraldehyde 3-phosphate + H2O (R02722, EC 4.2.1.20). Catalysed by tryptophan synthase alpha chain: trpA (MNQ99_11315); tryptophan synthase beta chain: trpB (MNQ99_11320).

Reaction sequence 16
Step 1: Chorismate <=> Prephenate (R01715, EC 5.4.99.5). Catalysed by chorismate mutase: MNQ99_06805.
Step 2: Prephenate => Phenylpyruvate. Prephenate <=> Phenylpyruvate + H2O + CO2 (R01373, EC 4.2.1.51). Catalysed by prephenate dehydratase: pheA (MNQ99_00625), MNQ99_03200.
Step 3: Phenylpyruvate => L-Phenylalanine. L-Phenylalanine + 2-Oxoglutarate <=> Phenylpyruvate + L-Glutamate (R00694, EC 2.6.1.1, 2.6.1.9). Catalysed by aspartate aminotransferase: MNQ99_05040; histidinol-phosphate aminotransferase: MNQ99_01905, MNQ99_12450.

Reaction sequence 17
Step 1: Chorismate => Prephenate. Reaction R01715 (MNQ99_06805), as in step 1 of reaction sequence 16.
Step 2: Prephenate => 3-(4-Hydroxyphenyl)pyruvate. Prephenate + NAD+ <=> 3-(4-Hydroxyphenyl)pyruvate + CO2 + NADH + H+ (R01728, EC 1.3.1.12). Catalysed by prephenate dehydrogenase: MNQ99_12155.
Step 3: 3-(4-Hydroxyphenyl)pyruvate => L-Tyrosine. L-Tyrosine + 2-Oxoglutarate <=> 3-(4-Hydroxyphenyl)pyruvate + L-Glutamate (R00734, EC 2.6.1.1, 2.6.1.9). Catalysed by aspartate aminotransferase: MNQ99_05040; histidinol-phosphate aminotransferase: MNQ99_01905, MNQ99_12450.

Reaction sequence 18 (genes listed for only part of it)
Step 1: Pyruvate => (R)-2-Methylmalate. Reaction R07399. No gene is listed for this step.
Step 2: (R)-2-Methylmalate => 2-Methylmaleate. (R)-2-Methylmalate <=> 2-Methylmaleate + H2O (R03896, EC 4.2.1.35). Catalysed by 3-isopropylmalate/(R)-2-methylmalate dehydratase large subunit: leuC (MNQ99_08355); 3-isopropylmalate/(R)-2-methylmalate dehydratase small subunit: leuD (MNQ99_08360).
Step 3: 2-Methylmaleate => D-erythro-3-Methylmalate. 2-Methylmaleate + H2O <=> D-erythro-3-Methylmalate (R03898, EC 4.2.1.35). Catalysed by 3-isopropylmalate/(R)-2-methylmalate dehydratase large subunit: leuC; 3-isopropylmalate/(R)-2-methylmalate dehydratase small subunit: leuD.
Step 4: D-erythro-3-Methylmalate => 2-Oxobutanoate. 2-Oxobutanoate + CO2 + NADH + H+ <=> D-erythro-3-Methylmalate + NAD+ (R00994, EC 1.1.1.85). Catalysed by 3-isopropylmalate dehydrogenase: MNQ99_08270.

Reaction sequence 19 (genes listed for only part of it)
Step 1: D-Ribulose 5-phosphate + Formaldehyde <=> D-arabino-Hex-3-ulose 6-phosphate. Reaction R05338. No gene is listed for this step.
Step 2: D-arabino-Hex-3-ulose 6-phosphate <=> D-Fructose 6-phosphate. Reaction R05339. No gene is listed for this step.
Step 3: D-Fructose 6-phosphate <=> D-Fructose 1,6-bisphosphate. ATP + D-Fructose 6-phosphate <=> ADP + D-Fructose 1,6-bisphosphate (R00756, EC 2.7.1.11). Catalysed by ATP-dependent phosphofructokinase / diphosphate-dependent phosphofructokinase: MNQ99_05005.
Step 4: D-Fructose 1,6-bisphosphate <=> D-Glyceraldehyde 3-phosphate. D-Fructose 1,6-bisphosphate <=> Glycerone phosphate + D-Glyceraldehyde 3-phosphate (R01068, EC 4.1.2.13). Catalysed by fructose-bisphosphate aldolase, class II: fbaA (MNQ99_00055).

Further reactions
- N-Acetyl-L-citrulline => L-Citrulline. N-Acetyl-L-citrulline + H2O <=> Acetate + L-Citrulline (R09107, EC 3.5.1.16). Catalysed by acetylornithine deacetylase: MNQ99_16800.
- L-2-Amino-6-oxoheptanedioate => meso-2,6-Diaminoheptanedioate. meso-2,6-Diaminoheptanedioate + NADP+ + H2O <=> L-2-Amino-6-oxoheptanedioate + Ammonia + NADPH + H+ (R02755, EC 1.4.1.16). Catalysed by diaminopimelate dehydrogenase: MNQ99_08880.
- L-Threonine => 2-Oxobutanoate. L-Threonine <=> 2-Oxobutanoate + Ammonia (R00996, EC 4.3.1.19). Catalysed by threonine dehydratase: ilvA (MNQ99_13920).
- L-Methionine => S-Adenosyl-L-methionine. Orthophosphate + Diphosphate + S-Adenosyl-L-methionine <=> ATP + L-Methionine + H2O (R00177, EC 2.5.1.6). Catalysed by S-adenosylmethionine synthetase: metK (MNQ99_10055).
- L-Arogenate => L-Phenylalanine. L-Arogenate <=> L-Phenylalanine + H2O + CO2 (R00691, EC 4.2.1.51). Catalysed by prephenate dehydratase: pheA, MNQ99_03200.
- L-Serine + L-Homocysteine => L-Cystathionine. L-Serine + L-Homocysteine <=> L-Cystathionine + H2O (R01290, EC 4.2.1.22). Catalysed by cystathionine beta-synthase: MNQ99_04855.
- D-Ribose 5-phosphate => 5-Phospho-alpha-D-ribose 1-diphosphate. ATP + D-Ribose 5-phosphate <=> AMP + 5-Phospho-alpha-D-ribose 1-diphosphate (R01049, EC 2.7.6.1). Catalysed by ribose-phosphate pyrophosphokinase: MNQ99_13580.
- L-Aspartate 4-semialdehyde => L-2,4-Diaminobutanoate. L-Glutamate + L-Aspartate 4-semialdehyde <=> 2-Oxoglutarate + L-2,4-Diaminobutanoate (R06977, EC 2.6.1.76). Catalysed by diaminobutyrate-2-oxoglutarate transaminase: ectB (MNQ99_00405).
- Pyruvate => Oxaloacetate. ATP + Pyruvate + HCO3- <=> ADP + Orthophosphate + Oxaloacetate (R00344, EC 6.4.1.1). Catalysed by pyruvate carboxylase: MNQ99_12095.
- 3-Methyl-2-oxobutanoic acid => alpha-Isopropylmalate. alpha-Isopropylmalate + CoA <=> Acetyl-CoA + 3-Methyl-2-oxobutanoic acid + H2O (R01213, EC 2.3.3.13). Catalysed by 2-isopropylmalate synthase: leuA (MNQ99_10230).
- alpha-Isopropylmalate => (2R,3S)-3-Isopropylmalate. (2R,3S)-3-Isopropylmalate <=> alpha-Isopropylmalate (R10170, EC 4.2.1.33). Catalysed by 3-isopropylmalate/(R)-2-methylmalate dehydratase large subunit: leuC; 3-isopropylmalate/(R)-2-methylmalate dehydratase small subunit: leuD.
- (2R,3S)-3-Isopropylmalate => 4-Methyl-2-oxopentanoate. (2R,3S)-3-Isopropylmalate + NAD+ <=> 4-Methyl-2-oxopentanoate + CO2 + NADH + H+ (R10052, EC 1.1.1.85). Catalysed by 3-isopropylmalate dehydrogenase: MNQ99_08270.
- L-Aspartate <=> Oxaloacetate. L-Aspartate + 2-Oxoglutarate <=> Oxaloacetate + L-Glutamate (R00355, EC 2.6.1.1). Catalysed by aspartate aminotransferase: MNQ99_05040.
- L-Glutamate => L-Glutamine. ATP + L-Glutamate + Ammonia <=> ADP + Orthophosphate + L-Glutamine (R00253, EC 6.3.1.2). Catalysed by glutamine synthetase: glnA (MNQ99_11875), MNQ99_11895, MNQ99_14715.
- L-Glutamine => L-Glutamate. 2 L-Glutamate + NADP+ <=> L-Glutamine + 2-Oxoglutarate + NADPH + H+ (R00114, EC 1.4.1.13). Catalysed by glutamate synthase (NADPH) large chain: gltB (MNQ99_11305); glutamate synthase (NADPH) small chain: MNQ99_11300.
- L-Threonine <=> Glycine. L-Threonine <=> Glycine + Acetaldehyde (R00751, EC 4.1.2.48). Catalysed by threonine aldolase: MNQ99_11505.
- Glycine <=> L-Serine. 5,10-Methylenetetrahydrofolate + Glycine + H2O <=> Tetrahydrofolate + L-Serine (R00945, EC 2.1.2.1). Catalysed by glycine hydroxymethyltransferase: MNQ99_14230, MNQ99_15590.
- L-Serine => Pyruvate. L-Serine <=> Pyruvate + Ammonia (R00220, EC 4.3.1.17, 4.3.1.19). Catalysed by L-serine dehydratase: MNQ99_03475, MNQ99_15565; threonine dehydratase: ilvA.
- 2-Oxoglutarate <=> L-Glutamate. L-Alanine + 2-Oxoglutarate <=> Pyruvate + L-Glutamate (R00258, EC 2.6.1.2). Catalysed by alanine-synthesizing transaminase: MNQ99_03295, MNQ99_06010.
- (S)-1-Pyrroline-5-carboxylate => L-Proline. L-Proline + NAD+ <=> (S)-1-Pyrroline-5-carboxylate + NADH + H+ (R01248, EC 1.5.1.2). Catalysed by pyrroline-5-carboxylate reductase: proC.
- O-Phospho-L-serine => L-Cysteine. O-Phospho-L-serine + Hydrogen sulfide <=> L-Cysteine + Orthophosphate (R07274, EC 2.5.1.47). Catalysed by cysteine synthase: cysK.
- L-Histidinol => L-Histidine. L-Histidinol + 2 NAD+ + H2O <=> L-Histidine + 2 NADH + 2 H+ (R01158, EC 1.1.1.23). Catalysed by histidinol dehydrogenase: hisD.
- L-Leucine <=> 4-Methyl-2-oxopentanoate. L-Leucine + 2-Oxoglutarate <=> 4-Methyl-2-oxopentanoate + L-Glutamate (R01090, EC 2.6.1.42). Catalysed by branched-chain amino acid aminotransferase: MNQ99_08275.

The pathway described above: Biosynthesis of amino acids - Arthrobacter sulfonylureivorans
KEGG pathway asuf01230
Class: Pathway map

This map presents a modular architecture of the biosynthesis pathways of twenty amino acids, which may be viewed as consisting of the core part and its extensions. The core part is the KEGG module for conversion of three-carbon compounds from glyceraldehyde-3P to pyruvate, together with the pathways around serine and glycine. This KEGG module is the most conserved one in the KEGG MODULE database and is found in almost all the completely sequenced genomes. The extensions are the pathways containing the reaction modules RM001, RM033, RM032, and RM002 for biosynthesis of branched-chain amino acids (left) and basic amino acids (bottom), and the pathways for biosynthesis of histidine and aromatic amino acids (top right). It is interesting to note that the so-called essential amino acids that cannot be synthesized in human and other organisms generally appear in these extensions. Furthermore, the bottom extension of basic amino acids appears to be most divergent containing multiple pathways for lysine biosynthesis and multiple gene sets for arginine biosynthesis.

Modules complete in this genome
- Lysine biosynthesis, DAP dehydrogenase pathway, aspartate => lysine (M00526)
- Valine/isoleucine biosynthesis, pyruvate => valine / 2-oxobutanoate => isoleucine (M00019)
- Serine biosynthesis, glycerate-3P => serine (M00020)
- Cysteine biosynthesis, serine => cysteine (M00021)
- Histidine biosynthesis, PRPP => histidine (M00026)
- Ornithine biosynthesis, glutamate => ornithine (M00028)
- Ectoine biosynthesis, aspartate => ectoine (M00033)
- Citrate cycle, first carbon oxidation, oxaloacetate => 2-oxoglutarate (M00010)
- Glycolysis, core module involving three-carbon compounds (M00002)
- PRPP biosynthesis, ribose-5P => PRPP (M00005)
- Pentose phosphate pathway, non-oxidative phase, fructose-6P => ribose-5P (M00007)
- Proline biosynthesis, glutamate => proline (M00015)
- Lysine biosynthesis, succinyl-DAP pathway, aspartate => lysine (M00016)
- Threonine biosynthesis, aspartate => homoserine => threonine (M00018)
- Isoleucine biosynthesis, threonine => 2-oxobutanoate => isoleucine (M00570)
- Leucine biosynthesis, 2-oxoisovalerate => 2-oxoisocaproate (M00432)
- Arginine biosynthesis, ornithine => arginine (M00844)
